One subsystem of bin9.mdl (vicru93/Community-scale-metabolic-modelling-in-AD), a genome-scale metabolic model of an organism or community that the file does not name: 10 reactions and 13 genes.
The model file names no subsystems; reactions are grouped by the subsystem or pathway that their identifiers have in BiGG, VMH, KEGG or MetaCyc, so a group may be only a fragment of its pathway.

reaction | equation | compartment | EC | gene rule | PMID
1-Deoxy-D-xylulose-5-phosphate isomeroreductase | NADP + 2-C-methyl-D-erythritol4-phosphate <=> NADPH + H+ + 1-deoxy-D-xylulose5-phosphate | cytosol | 1.1.1.267 | bin9_IDBA_re-assembly_contigs.fa_assembly.RAST.CDS.1702_mRNA and bin9_IDBA_re-assembly_contigs.fa_assembly.RAST.CDS.1702 | -
1-hydroxy-2-methyl-2-(E)-butenyl 4-diphosphate reductase (dmpp) | NADH + H+ + 1-Hydroxy-2-methyl-2-butenyl 4-diphosphate => H2O + NAD + DMAPP | cytosol | 1.17.1.2 | bin9_IDBA_re-assembly_contigs.fa_assembly.RAST.CDS.476 | -
Dimethylallyl-diphosphate:isopentenyl-diphosphate | Isopentenyldiphosphate + DMAPP => PPi + H+ + Geranyldiphosphate | cytosol | 2.5.1.1 | - | -
Geranyl-diphosphate:isopentenyl-diphosphate geranyltrans-transferase | Isopentenyldiphosphate + Geranyldiphosphate => PPi + H+ + Farnesyldiphosphate | cytosol | 2.5.1.10 | bin9_IDBA_re-assembly_contigs.fa_assembly.RAST.CDS.879_mRNA and bin9_IDBA_re-assembly_contigs.fa_assembly.RAST.CDS.879 | -
(2E,6E)-farnesyl-diphosphate:isopentenyl-diphosphate farnesyltranstransferase (adding 4 isopentenyl units) | 4 Isopentenyldiphosphate + Farnesyldiphosphate => 4 PPi + 4 H+ + all-trans-Heptaprenyl diphosphate | cytosol | 2.5.1.30 | bin9_IDBA_re-assembly_contigs.fa_assembly.RAST.CDS.202_mRNA and bin9_IDBA_re-assembly_contigs.fa_assembly.RAST.CDS.202 | -
CTP: 2-C-Methyl-D-erythritol 4-phosphate cytidylyltransferase | CTP + 2-C-methyl-D-erythritol4-phosphate => PPi + 4--cytidine5-diphospho-2-C-methyl-D-erythritol | cytosol | 2.7.7.60 | bin9_IDBA_re-assembly_contigs.fa_assembly.RAST.CDS.1067_mRNA and bin9_IDBA_re-assembly_contigs.fa_assembly.RAST.CDS.1067 | -
ATP:4-(Cytidine 5'-diphospho)-2-C-methyl-D-erythritol 2-phosphotransferase | ATP + 4--cytidine5-diphospho-2-C-methyl-D-erythritol => ADP + H+ + 2-phospho-4--cytidine5-diphospho-2-C-methyl-D-erythritol | cytosol | 2.7.1.148 | bin9_IDBA_re-assembly_contigs.fa_assembly.RAST.CDS.1087 and bin9_IDBA_re-assembly_contigs.fa_assembly.RAST.CDS.1087_mRNA | -
2-Phospho-4-(cytidine 5'-diphospho)-2-C-methyl-D-erythritol CMP-lyase (cyclizing) | 2-phospho-4--cytidine5-diphospho-2-C-methyl-D-erythritol <=> CMP + 2-C-methyl-D-erythritol2-4-cyclodiphosphate | cytosol | 4.6.1.12 | bin9_IDBA_re-assembly_contigs.fa_assembly.RAST.CDS.1332_mRNA and bin9_IDBA_re-assembly_contigs.fa_assembly.RAST.CDS.1332 | -
isopentenyl-diphosphate:NAD(P)+ oxidoreductase | NADPH + H+ + 1-Hydroxy-2-methyl-2-butenyl 4-diphosphate => H2O + NADP + Isopentenyldiphosphate | cytosol | 1.17.1.2 | bin9_IDBA_re-assembly_contigs.fa_assembly.RAST.CDS.476 | -
PPTT | Isopentenyldiphosphate + pendp => PPi + H+ + all-trans-Hexaprenyl diphosphate | cytosol | 2.5.1.-, 2.5.1.33 | bin9_IDBA_re-assembly_contigs.fa_assembly.RAST.CDS.202_mRNA and bin9_IDBA_re-assembly_contigs.fa_assembly.RAST.CDS.202 | -

Genes: bin9_IDBA_re-assembly_contigs.fa_assembly.RAST.CDS.1702_mRNA, bin9_IDBA_re-assembly_contigs.fa_assembly.RAST.CDS.1702, bin9_IDBA_re-assembly_contigs.fa_assembly.RAST.CDS.1332_mRNA, bin9_IDBA_re-assembly_contigs.fa_assembly.RAST.CDS.1332, bin9_IDBA_re-assembly_contigs.fa_assembly.RAST.CDS.1087, bin9_IDBA_re-assembly_contigs.fa_assembly.RAST.CDS.1087_mRNA, bin9_IDBA_re-assembly_contigs.fa_assembly.RAST.CDS.476, bin9_IDBA_re-assembly_contigs.fa_assembly.RAST.CDS.1067_mRNA, bin9_IDBA_re-assembly_contigs.fa_assembly.RAST.CDS.1067, bin9_IDBA_re-assembly_contigs.fa_assembly.RAST.CDS.202_mRNA, bin9_IDBA_re-assembly_contigs.fa_assembly.RAST.CDS.202, bin9_IDBA_re-assembly_contigs.fa_assembly.RAST.CDS.879_mRNA, bin9_IDBA_re-assembly_contigs.fa_assembly.RAST.CDS.879

Subsystem: Terpenoid backbone biosynthesis